One subsystem of SRR9220338.asm1 (Gibbons-Lab/2021_microbiome_course_data), a genome-scale metabolic model of an organism or community that the file does not name: 15 reactions and 27 genes.
The model file names no subsystems; reactions are grouped by the subsystem or pathway that their identifiers have in BiGG, VMH, KEGG or MetaCyc, so a group may be only a fragment of its pathway.

- D-Glucose 6-phosphate + NADP+ <=> 6-phospho-D-glucono-1,5-lactone + H+ + NADPH in the cytosol. Glucose 6-phosphate dehydrogenase (EC 1.1.1.363, 1.1.1.49), encoded by k141_123_160.
- 6-phospho-D-glucono-1,5-lactone + H2O => 6-Phospho-D-gluconate + H+ in the cytosol. 6-phosphogluconolactonase (EC 3.1.1.31), encoded by k141_123_160 or k141_190_115 or k141_254_32.
- 6-Phospho-D-gluconate => 2-Dehydro-3-deoxy-D-gluconate 6-phosphate + H2O in the cytosol. 6-phosphogluconate dehydratase (EC 4.2.1.12), encoded by k141_123_159 or k141_242_45 or k141_95_7.
- 2-Dehydro-3-deoxy-D-gluconate 6-phosphate => Glyceraldehyde 3-phosphate + Pyruvate in the cytosol. 2-dehydro-3-deoxy-phosphogluconate aldolase (EC 4.1.2.14, 4.1.2.55), encoded by k141_123_158 or k141_209_16.
- Glyceraldehyde 3-phosphate + Sedoheptulose 7-phosphate <=> D-Erythrose 4-phosphate + D-Fructose 6-phosphate in the cytosol. Transaldolase (EC 2.2.1.2), encoded by k141_103_5 or k141_176_2 or k141_20_23.
- Sedoheptulose 1,7-bisphosphate <=> Dihydroxyacetone phosphate + D-Erythrose 4-phosphate in the cytosol. Sedoheptulose 1,7-bisphosphate D-glyceraldehyde-3-phosphate-lyase (EC 4.1.2.13), encoded by k141_110_13 or k141_156_7 or k141_202_41 or k141_212_3.
- D-Erythrose 4-phosphate + D-Xylulose 5-phosphate <=> D-Fructose 6-phosphate + Glyceraldehyde 3-phosphate in the cytosol. Transketolase (EC 2.2.1.1), encoded by k141_103_6 or k141_23_43.
- Alpha-D-Ribose 5-phosphate + D-Xylulose 5-phosphate <=> Glyceraldehyde 3-phosphate + Sedoheptulose 7-phosphate in the cytosol. Transketolase (EC 2.2.1.1), encoded by k141_103_6 or k141_23_43.
- ATP + Sedoheptulose 7-phosphate => ADP + H+ + Sedoheptulose 1,7-bisphosphate in the cytosol. Phosphofructokinase (s7p) (EC 2.7.1.11), encoded by k141_20_57.
- H2O + Sedoheptulose 1,7-bisphosphate => Phosphate + Sedoheptulose 7-phosphate in the cytosol. Sedoheptulose-bisphosphatase (EC 3.1.3.11, 3.1.3.37), encoded by k141_20_48.
- 6-Phospho-D-gluconate + NADP+ => CO2 + NADPH + D-Ribulose 5-phosphate in the cytosol. Phosphogluconate dehydrogenase (EC 1.1.1.351, 1.1.1.44), encoded by k141_200_61 or k141_202_27.
- D-Ribulose 5-phosphate <=> D-Xylulose 5-phosphate in the cytosol. Ribulose 5-phosphate 3-epimerase (EC 5.1.3.1), encoded by k141_145_171 or k141_145_43 or k141_48_116.
- Alpha-D-Ribose 5-phosphate <=> D-Ribulose 5-phosphate in the cytosol. Ribose-5-phosphate isomerase (EC 5.3.1.6), encoded by k141_122_13 or k141_48_110.
- D-Glucose 6-phosphate <=> Beta D glucose 6 phosphate in the cytosol. Glucose 6 phosphate isomerase (EC 5.1.3.15, 5.3.1.9), encoded by k141_235_2.
- Beta D glucose 6 phosphate + NADP+ => 6-phospho-D-glucono-1,5-lactone + H+ + NADPH in the cytosol. Beta-D-Glucose-6-phosphate NADP+ 1-oxoreductase (EC 1.1.1.363, 1.1.1.49), encoded by k141_123_160.

Subsystem: Pentose phosphate pathway